AGORA2 Staphylococcus aureus M0396: Phenylalanine metabolism
Organism: Staphylococcus aureus M0396
11 reactions and 11 genes.

- D-Erythrose 4-phosphate + Water + Phosphoenolpyruvate => 2-Dehydro-3-deoxy-D-arabino-heptonate 7-phosphate + hydrogenphosphate in the cytosol. 3-deoxy-D-arabino-heptulosonate 7-phosphate synthetase (EC 4.1.2.15), encoded by unknown gene and UI7_RS13135 and unknown gene.
- 2-Dehydro-3-deoxy-D-arabino-heptonate 7-phosphate => 3-Dehydroquinate + hydrogenphosphate in the cytosol. 3-dehydroquinate synthase (EC 4.2.3.4), encoded by UI7_RS11530.
- 3-Dehydroquinate => 3-Dehydroshikimate + Water in the cytosol. 3-dehydroquinate dehydratase, irreversible (EC 4.2.1.10), encoded by UI7_RS08725.
- 3-Dehydroshikimate + proton + Nicotinamide adenine dinucleotide phosphate - reduced <=> Nicotinamide adenine dinucleotide phosphate + Shikimate in the cytosol. shikimate dehydrogenase (EC 1.1.1.25), encoded by UI7_RS12495.
- ATP + Shikimate => ADP + proton + Shikimate 5-phosphate in the cytosol. shikimate kinase (EC 2.7.1.71), encoded by 1158529.3.1668_1.peg.
- Phosphoenolpyruvate + Shikimate 5-phosphate <=> 5-O-(1-Carboxyvinyl)-3-phosphoshikimate + hydrogenphosphate in the cytosol. 3-phosphoshikimate 1-carboxyvinyltransferase (EC 2.5.1.19), encoded by 1158529.3.1530_6.peg.
- 5-O-(1-Carboxyvinyl)-3-phosphoshikimate => chorismate + hydrogenphosphate in the cytosol. chorismate synthase (EC 4.2.3.5), encoded by 1158529.3.1532_9.peg.
- chorismate => Prephenate in the cytosol. chorismate mutase (EC 5.4.99.5), encoded by 1158529.3.1859_10.peg.
- L-Arogenate + Oxaloacetate <=> L-aspartate + Prephenate in the cytosol. L-arogenate:2-oxoglutarate aminotransferase (EC 2.6.1.57), encoded by 1158529.3.2059_21.peg or 1158529.3.876_17.peg.
- proton + Prephenate => Carbon dioxide + Water + keto-phenylpyruvate in the cytosol. prephenate dehydratase (EC 4.2.1.51), encoded by 1158529.3.2038_13.peg.
- 2-Oxoglutarate + L-phenylalanine <=> L-glutamate + keto-phenylpyruvate in the cytosol. Phenylalanine Transaminase (EC 2.6.1.1, 2.6.1.42, 2.6.1.5, 2.6.1.57, 2.6.1.58, 2.6.1.9), encoded by 1158529.3.2059_21.peg or 1158529.3.876_17.peg.

Genes: 1158529.3.1859_10.peg, 1158529.3.1532_9.peg, UI7_RS13135, UI7_RS11530, UI7_RS08725, 1158529.3.2059_21.peg, 1158529.3.876_17.peg, 1158529.3.2038_13.peg, 1158529.3.1530_6.peg, UI7_RS12495, 1158529.3.1668_1.peg